One subsystem of 912594.4 (emmamglass/ProbioticsAndWomensHealth), a genome-scale metabolic model of Mycolicibacterium iranicum: 9 reactions and 13 genes.
The model file names no subsystems; reactions are grouped by the subsystem or pathway that their identifiers have in BiGG, VMH, KEGG or MetaCyc, so a group may be only a fragment of its pathway.
Identifiers like mauu:NCTC10437_02655 are KEGG genes, often of other species, which seem to stand in for this genome's matching genes.

- Inositol 1-phosphate + H2O -> L-Inositol + Phosphate in the cytosol. 1D-myo-Inositol 1-phosphate phosphohydrolase (EC 3.1.3.25), encoded by mauu:NCTC10437_02655 or mauu:NCTC10437_02286.
- Inositol 4-phosphate + H2O -> Phosphate + L-Inositol in the cytosol. 1D-myo-Inositol 4-phosphate phosphohydrolase (EC 3.1.3.25), encoded by mauu:NCTC10437_02655 or mauu:NCTC10437_02286.
- 5-Dehydro-2-deoxy-D-gluconate + ATP <-> DKHP + ADP + H+ in the cytosol. ATP:5-dehydro-2-deoxy-D-gluconate 6-phosphotransferase (EC 2.7.1.92), encoded by mvq:MYVA_3822.
- (+)-chiro-inositol + NAD <-> (2R,3R,4S,5S,6R)-2,3,4,5,6-pentahydroxycyclohexanone + NADH + H+ in the cytosol. D-Chiro-Inositol:Nad+ Oxidoreductase (EC 1.1.1.18, 1.1.1.369), encoded by now:GBF35_27045 or mvq:MYVA_3810 or mva:Mvan_4020.
- (2R,3R,4S,5S,6R)-2,3,4,5,6-pentahydroxycyclohexanone <-> 2-Inosose in the cytosol. 2,4,6/3,5-pentahydroxycyclohexanone 2-isomerase (EC 5.3.99.-, 5.3.99.11), encoded by gim:F1728_22280.
- 2-Inosose -> DKDI + H2O in the cytosol. 2,4,6/3,5-Pentahydroxycyclohexanone hydro-lyase (EC 4.2.1.44), encoded by rxy:Rxyl_1722 or mvq:MYVA_0358 or mvq:MYVA_3811.
- scyllo-Inositol + NAD <-> NADH + H+ + 2-Inosose in the cytosol. Scyllo-Inositol:Nad+ Oxidoreductase (EC 1.1.1.-, 1.1.1.370), encoded by psac:PSM36_1243.
- 5-Deoxy glucuronic acid + H+ -> H2O + DKDI in the cytosol. 3D-(3,5/4)-Trihydroxycyclohexane-1,2-Dione Acylhydrolase (Decyclizing) (EC 3.7.1.-, 3.7.1.22), encoded by mauu:NCTC10437_03764.
- 5-Deoxy glucuronic acid <-> DKH in the cytosol. 5-Deoxy-Glucuranate Isomerase (EC 5.3.1.-), encoded by mva:Mvan_4018.

Genes: mauu:NCTC10437_02655, mauu:NCTC10437_02286, mvq:MYVA_3822, now:GBF35_27045, mvq:MYVA_3810, mva:Mvan_4020, rxy:Rxyl_1722, mvq:MYVA_0358, mvq:MYVA_3811, mauu:NCTC10437_03764, mva:Mvan_4018, psac:PSM36_1243, gim:F1728_22280

Subsystem: Inositol phosphate metabolism